One subsystem of 419015.54 (emmamglass/ProbioticsAndWomensHealth), a genome-scale metabolic model of Alloscardovia omnicolens: 6 reactions and 10 genes.
The model file names no subsystems; reactions are grouped by the subsystem or pathway that their identifiers have in BiGG, VMH, KEGG or MetaCyc, so a group may be only a fragment of its pathway.
The model names genes by KEGG entries, such as pdo:PSDT_0519. These are probably homologs, not this organism's own genes.

reaction | equation | compartment | EC | gene rule | PMID
Sn-Glycerol-3-Phosphate Phosphohydrolase | Glycerol-3-phosphate + H2O => Glycerol + Phosphate | cytosol | 3.1.3.21 | pdo:PSDT_0519 or goq:ACH46_11765 | -
Monoacylglycerol Acylhydrolase | Glyceride + H2O <=> Carboxylic acid + H+ + Glycerol | cytosol | 3.1.1.23, 3.1.1.79 | nah:F5544_14735 | -
Phosphatidylglycerol:Membrane-Derived-Oligosaccharide-D-Glucose Glycerophosphotransferase | Diglucosyl-diacylglycerol + Phosphatidylglycerol <=> Glycerophosphoglycoglycerolipid + 1,2-Diacyl-sn-glycerol | cytosol | 2.7.8.20 | kzo:NCTC404_02140 | -
ATP:1,2-diacylglycerol 3-phosphotransferase | 1,2-Diacyl-sn-glycerol + ATP <=> 1,2-diacyl-sn-glycerol 3-phosphate + ADP + H+ | cytosol | 2.7.1.107 | sij:SCIP_0359 or bhk:B4U37_18535 or apr:Apre_0330 | -
UDPglucose:1,2-diacylglycerol 3-D-glucosyltransferase | UDP-glucose + 1,2-Diacyl-sn-glycerol <=> Glcbeta1->3acyl2Gro + UDP | cytosol | 2.4.1.157, 2.4.1.336 | bka:AH68_02290 or mpz:Marpi_0366 | -
Digalactosyl-diacylglycerol galactohydrolase | 2,3-Di-O-acyl-1-O-(6-O-alpha-D-galactosyl-beta-D-galactosyl)-D- glycerol + H2O <=> MGDG + alpha-D-Galactose | cytosol | 3.2.1.22 | sij:SCIP_0052 | -

Genes: pdo:PSDT_0519, goq:ACH46_11765, sij:SCIP_0359, bhk:B4U37_18535, apr:Apre_0330, bka:AH68_02290, mpz:Marpi_0366, kzo:NCTC404_02140, nah:F5544_14735, sij:SCIP_0052

Subsystem: Glycerolipid metabolism